One subsystem of MegaModel for ASV01281;seqs=8341;samples=151 from 1 members (ModelSEED/MicrobiomeNotebooks), a genome-scale metabolic model of Eubacterium ventriosum ATCC 27560: 5 reactions and 3 genes.
The model file names no subsystems; reactions are grouped by the subsystem or pathway that their identifiers have in BiGG, VMH, KEGG or MetaCyc, so a group may be only a fragment of its pathway.

- glycochenodeoxycholate + H2O -> chenodeoxycholate + Glycine + H+ in the extracellular space. Glycochenodeoxycholate hydrolysis by bile salt hydrolase (EC 3.5.1.24), encoded by 411463.4.282.peg or 411463.4.743.peg.
- glycocholate + H2O -> Cholate + Glycine + H+ in the extracellular space. Glycocholate hydrolysis by bile salt hydrolase (EC 3.5.1.24), encoded by 411463.4.282.peg or 411463.4.743.peg.
- Cholate [extracellular space] + NAD+ [cytosol] <-> 12-Dehydrocholate [extracellular space] + H+ [cytosol] + NADH [cytosol]. 12-alpha hydroxysteroid dehydrogenase, NAD+ dependent, cholate specific, encoded by 411463.4.peg.854.
- H2O + taurochenodeoxycholate -> chenodeoxycholate + H+ + Taurine in the extracellular space. Taurochenodeoxycholate hydrolysis by bile salt hydrolase (EC 3.5.1.24, EC 3.5.1.74), encoded by 411463.4.282.peg or 411463.4.743.peg.
- H2O + taurocholate -> Cholate + H+ + Taurine in the extracellular space. Taurocholate hydrolysis by bile salt hydrolase (EC 3.5.1.24), encoded by 411463.4.282.peg or 411463.4.743.peg.

Genes: 411463.4.peg.854, 411463.4.282.peg, 411463.4.743.peg

Subsystem: Bile acid metabolism